A KEGG organism pathway
Organism: Acetobacter pasteurianus 386B (Prokaryotes > Bacteria > Alphaproteobacteria > Acetobacter) (part 2 of 2)
Genes are placed on KEGG's reference pathway by orthology. The organism may not use every step.

Further reactions:
* Porphobilinogen <=> Hydroxymethylbilane. 4 Porphobilinogen + H2O <=> Hydroxymethylbilane + 4 Ammonia (R00084, EC 2.5.1.61). Catalysed by hydroxymethylbilane synthase: hemC (APA386B_2302).
* Hydroxymethylbilane <=> Uroporphyrinogen III. Hydroxymethylbilane <=> Uroporphyrinogen III + H2O (R03165, EC 4.2.1.75). Catalysed by uroporphyrinogen-III synthase: hemD (APA386B_2303).
* Uroporphyrinogen III <=> Precorrin 2. 2 S-Adenosyl-L-methionine + Uroporphyrinogen III <=> 2 S-Adenosyl-L-homocysteine + Precorrin 2 (R03194, EC 2.1.1.107). Catalysed by uroporphyrin-III C-methyltransferase / precorrin-2 dehydrogenase / sirohydrochlorin ferrochelatase: cysG (APA386B_1054).
* Precorrin 2 <=> Sirohydrochlorin. Precorrin 2 + NAD+ <=> Sirohydrochlorin + NADH + H+ (R03947, EC 1.3.1.76). Catalysed by uroporphyrin-III C-methyltransferase / precorrin-2 dehydrogenase / sirohydrochlorin ferrochelatase: cysG.
* Isocitrate <=> 2-Oxoglutarate. Isocitrate + NAD+ <=> 2-Oxoglutarate + CO2 + NADH + H+ (R00709, EC 1.1.1.41). Catalysed by isocitrate dehydrogenase (NAD+): icd1 (APA386B_2558).
* 3-Phospho-D-glycerate <=> 3-Phosphonooxypyruvate. 3-Phospho-D-glycerate + NAD+ <=> 3-Phosphonooxypyruvate + NADH + H+ (R01513, EC 1.1.1.95). Catalysed by D-3-phosphoglycerate dehydrogenase / 2-oxoglutarate reductase: serA (APA386B_2712).
* D-Ribose 5-phosphate <=> 5-Phospho-alpha-D-ribose 1-diphosphate. ATP + D-Ribose 5-phosphate <=> AMP + 5-Phospho-alpha-D-ribose 1-diphosphate (R01049, EC 2.7.6.1). Catalysed by ribose-phosphate pyrophosphokinase: prs (APA386B_1894).
* Delta1-Piperideine-2-carboxylate <=> L-Pipecolate. L-Pipecolate + NAD+ <=> Delta1-Piperideine-2-carboxylate + NADH + H+ (R02201, EC 1.5.1.1). Catalysed by 1-piperideine-2-carboxylate/1-pyrroline-2-carboxylate reductase [NAD(P)H]: APA386B_2319.
* L-Serine <=> O-Acetyl-L-serine. L-Serine + Acetyl-CoA <=> O-Acetyl-L-serine + CoA (R00586, EC 2.3.1.30). Catalysed by serine O-acetyltransferase: cysE (APA386B_715).
* Hydrogen sulfide + O-Acetyl-L-serine <=> Acetate + L-Cysteine. O-Acetyl-L-serine + Hydrogen sulfide <=> L-Cysteine + Acetate (R00897, EC 2.5.1.47). Catalysed by cysteine synthase: cysB (APA386B_1129), APA386B_2256.
* L-Serine <=> 5,10-Methylenetetrahydromethanopterin. L-Serine + 5,6,7,8-Tetrahydromethanopterin <=> 5,10-Methylenetetrahydromethanopterin + Glycine + H2O (R09099, EC 2.1.2.1). Catalysed by glycine hydroxymethyltransferase: glyA.
* 2-Phospho-D-glycerate <=> 3-Phospho-D-glycerate (R01518, EC 5.4.2.12). Catalysed by 2,3-bisphosphoglycerate-independent phosphoglycerate mutase: gpm (APA386B_2495).
* alpha-D-Glucose 6-phosphate <=> beta-D-Fructose 6-phosphate (R02740, EC 5.3.1.9). Catalysed by transaldolase / glucose-6-phosphate isomerase: tal.
* Formate <=> CO2. Formate + NAD+ <=> H+ + CO2 + NADH (R00519, EC 1.17.1.9). Catalysed by formate dehydrogenase iron-sulfur subunit: fdoH (APA386B_351); formate dehydrogenase subunit gamma: fdoI (APA386B_350).
* Methylamine <=> Formaldehyde. Methylamine + H2O + 2 Amicyanin <=> Formaldehyde + Ammonia + 2 Reduced amicyanin + 2 H+ (R00606, EC 1.4.9.1). Catalysed by methylamine dehydrogenase light chain: mauA (APA386B_1939); methylamine dehydrogenase heavy chain: mauB (APA386B_1936).
* S-(Hydroxymethyl)glutathione <=> S-Formylglutathione. S-(Hydroxymethyl)glutathione + NAD+ <=> S-Formylglutathione + NADH + H+ (R06983, EC 1.1.1.284). Catalysed by S-(hydroxymethyl)glutathione dehydrogenase / alcohol dehydrogenase: adhC (APA386B_105), adhC (APA386B_1P92).
* S-Formylglutathione <=> Formate. S-Formylglutathione + H2O <=> Formate + Glutathione (R00527, EC 3.1.2.12). Catalysed by S-formylglutathione hydrolase: fghA (APA386B_1P90), fghA (APA386B_2531).
* D-Gluconic acid <=> 6-Phospho-D-gluconate. ATP + D-Gluconic acid <=> ADP + 6-Phospho-D-gluconate (R01737, EC 2.7.1.12). Catalysed by gluconokinase: gntK (APA386B_1158).
* L-Aspartate 4-semialdehyde <=> (2S,4S)-4-Hydroxy-2,3,4,5-tetrahydrodipicolinate. L-Aspartate 4-semialdehyde + Pyruvate <=> (2S,4S)-4-Hydroxy-2,3,4,5-tetrahydrodipicolinate + H2O (R10147, EC 4.3.3.7). Catalysed by 4-hydroxy-tetrahydrodipicolinate synthase: dapA (APA386B_2707).
* Xanthine <=> Urate. Xanthine + NAD+ + H2O <=> Urate + NADH + H+ (R02103, EC 1.17.1.4). Catalysed by xanthine dehydrogenase small subunit: xdhA (APA386B_125), xdhA (APA386B_251); xanthine dehydrogenase large subunit: xdhB (APA386B_124).
* 5-Hydroxyisourate <=> 5-Hydroxy-2-oxo-4-ureido-2,5-dihydro-1H-imidazole-5-carboxylate. 5-Hydroxyisourate + H2O <=> 5-Hydroxy-2-oxo-4-ureido-2,5-dihydro-1H-imidazole-5-carboxylate (R06601, EC 3.5.2.17). Catalysed by 5-hydroxyisourate hydrolase: APA386B_127.
* (S)-Allantoin <=> Allantoate. (S)-Allantoin + H2O <=> Allantoate (R02425, EC 3.5.2.5). Catalysed by allantoinase: APA386B_129.
* Urea <=> HCO3- + Ammonia. Urea + 2 H2O <=> HCO3- + 2 Ammonia (R13420, EC 3.5.1.5). Catalysed by urease subunit alpha: ureC (APA386B_1181); urease subunit beta: ureB (APA386B_1182); urease subunit gamma: ureA (APA386B_1183).
* Ammonia <=> L-Glutamine. ATP + L-Glutamate + Ammonia <=> ADP + Orthophosphate + L-Glutamine (R00253, EC 6.3.1.2). Catalysed by glutamine synthetase: glnA (APA386B_2129).
* Allantoate <=> (S)-Ureidoglycine. Allantoate + H2O <=> (S)-Ureidoglycine + Ammonia + CO2 (R02423, EC 3.5.3.9). Catalysed by allantoate deiminase: amaB (APA386B_118).
* Urate <=> 5-Hydroxyisourate. Urate + NADH + H+ + Oxygen <=> 5-Hydroxyisourate + NAD+ + H2O (R09514, EC 1.14.13.113). Catalysed by FAD-dependent urate hydroxylase: APA386B_130.
* O-Succinyl-L-homoserine + Hydrogen sulfide <=> L-Homocysteine + Succinate (R01288, EC 2.5.1.-). Catalysed by O-succinylhomoserine sulfhydrylase: metB (APA386B_753).
* Hydrogen sulfide <=> Polysulfide. n Hydrogen sulfide + n Quinone <=> Polysulfide + n Hydroquinone (R10152, EC 1.8.5.4). Catalysed by sulfide:quinone oxidoreductase: APA386B_767.
* Thiosulfate <=> Sulfite. Thiosulfate + Cyanide ion <=> Sulfite + Thiocyanate (R01931, EC 2.8.1.1). Catalysed by thiosulfate/3-mercaptopyruvate sulfurtransferase: APA386B_1860, sseA (APA386B_2715).
* D-Glucose 1-phosphate <=> UDP-glucose. UTP + D-Glucose 1-phosphate <=> Diphosphate + UDP-glucose (R00289, EC 2.7.7.9). Catalysed by UTP--glucose-1-phosphate uridylyltransferase: galU (APA386B_2638).
* UDP-glucose <=> UDP-glucuronate. UDP-glucose + H2O + 2 NAD+ <=> UDP-glucuronate + 2 NADH + 2 H+ (R00286, EC 1.1.1.22). Catalysed by UDPglucose 6-dehydrogenase: ugd (APA386B_703).
* O-Phospho-L-serine <=> L-Serine. O-Phospho-L-serine + H2O <=> L-Serine + Orthophosphate (R00582, EC 3.1.3.3). Catalysed by phosphoserine phosphatase: serB (APA386B_838).
* (R)-Lactate <=> Pyruvate. (R)-Lactate + NAD+ <=> Pyruvate + NADH + H+ (R00704, EC 1.1.1.28). Catalysed by D-lactate dehydrogenase (quinone): dld (APA386B_910).
* Ethanol <=> Acetaldehyde. Ethanol + NADP+ <=> Acetaldehyde + NADPH + H+ (R00746, EC 1.1.1.2). Catalysed by alcohol dehydrogenase (NADP+): adhC (APA386B_496).
* Ethanol <=> Acetaldehyde. Ethanol + NAD+ <=> Acetaldehyde + NADH + H+ (R00754, EC 1.1.1.1). Catalysed by S-(hydroxymethyl)glutathione dehydrogenase / alcohol dehydrogenase: adhC; alcohol dehydrogenase, propanol-preferring: adh (APA386B_1507), adh (APA386B_2362).
* D-Fructose 1-phosphate <=> Glycerone phosphate. D-Fructose 1-phosphate <=> Glycerone phosphate + D-Glyceraldehyde (R02568, EC 4.1.2.13). Catalysed by fructose-bisphosphate aldolase, class I: fbaB.
* D-Glucono-1,5-lactone <=> D-Gluconic acid. D-Glucono-1,5-lactone + H2O <=> D-Gluconic acid (R01519, EC 3.1.1.17). Catalysed by gluconolactonase: APA386B_2110.
* D-Glucose 1-phosphate <=> alpha-D-Glucose 6-phosphate (R00959, EC 5.4.2.2). Catalysed by phosphoglucomutase: pgm (APA386B_513).
* Pyridoxamine <=> Pyridoxal. Pyridoxamine + H2O + Oxygen <=> Pyridoxal + Ammonia + Hydrogen peroxide (R01710, EC 1.4.3.5). Catalysed by pyridoxamine 5'-phosphate oxidase: pdxH (APA386B_2671).
* Pyridoxine <=> Pyridoxal. Pyridoxine + Oxygen <=> Pyridoxal + Hydrogen peroxide (R01711, EC 1.4.3.5). Catalysed by pyridoxamine 5'-phosphate oxidase: pdxH.
* L-Homoserine <=> O-Phospho-L-homoserine. ATP + L-Homoserine <=> ADP + O-Phospho-L-homoserine (R01771, EC 2.7.1.39). Catalysed by homoserine kinase type II: thrB (APA386B_887).
* O-Phospho-L-homoserine <=> L-Threonine. O-Phospho-L-homoserine + H2O <=> L-Threonine + Orthophosphate (R01466, EC 4.2.3.1). Catalysed by threonine synthase: thrC (APA386B_602).
* L-Threonine <=> Glycine. L-Threonine <=> Glycine + Acetaldehyde (R00751, EC 4.1.2.48). Catalysed by threonine aldolase: ltaE (APA386B_1852).
* L-Homoserine <=> L-Aspartate 4-semialdehyde. L-Homoserine + NAD+ <=> L-Aspartate 4-semialdehyde + NADH + H+ (R01773, EC 1.1.1.3). Catalysed by homoserine dehydrogenase: hom (APA386B_992).
* L-Homoserine <=> L-Aspartate 4-semialdehyde. L-Homoserine + NADP+ <=> L-Aspartate 4-semialdehyde + NADPH + H+ (R01775, EC 1.1.1.3). Catalysed by homoserine dehydrogenase: hom.
* L-Homoserine <=> O-Succinyl-L-homoserine. Succinyl-CoA + L-Homoserine <=> CoA + O-Succinyl-L-homoserine (R01777, EC 2.3.1.46). Catalysed by homoserine O-acetyltransferase/O-succinyltransferase: metX (APA386B_2138).
* Pectate <=> Digalacturonate. Pectate + H2O <=> Digalacturonate + Pectate (R02360, EC 3.2.1.15). Catalysed by polygalacturonase: APA386B_1663.
* (S)-Lactaldehyde <=> (S)-Lactate. (S)-Lactaldehyde + NAD+ + H2O <=> (S)-Lactate + NADH + H+ (R01446, EC 1.2.1.22). Catalysed by lactaldehyde dehydrogenase / glycolaldehyde dehydrogenase: aldA.
* epsilon-Caprolactone <=> 6-Hydroxyhexanoic acid. epsilon-Caprolactone + H2O <=> 6-Hydroxyhexanoic acid (R03751, EC 3.1.1.17). Catalysed by gluconolactonase: APA386B_2110.
* N-Succinyl-LL-2,6-diaminoheptanedioate <=> LL-2,6-Diaminoheptanedioate. N-Succinyl-LL-2,6-diaminoheptanedioate + H2O <=> Succinate + LL-2,6-Diaminoheptanedioate (R02734, EC 3.5.1.18). Catalysed by succinyl-diaminopimelate desuccinylase: dapE (APA386B_2172).
* LL-2,6-Diaminoheptanedioate <=> meso-2,6-Diaminoheptanedioate (R02735, EC 5.1.1.7). Catalysed by diaminopimelate epimerase: dapF (APA386B_1274).
* meso-2,6-Diaminoheptanedioate <=> L-Lysine. meso-2,6-Diaminoheptanedioate <=> L-Lysine + CO2 (R00451, EC 4.1.1.20). Catalysed by diaminopimelate decarboxylase: lysA (APA386B_2366).
* 4-Hydroxyphenylglyoxylate <=> 4-Hydroxybenzaldehyde. 4-Hydroxyphenylglyoxylate <=> 4-Hydroxybenzaldehyde + CO2 (R02672, EC 4.1.1.7). Catalysed by benzoylformate decarboxylase: APA386B_1866.
* O-Phospho-L-serine <=> 3-Phosphonooxypyruvate. O-Phospho-L-serine + 2-Oxoglutarate <=> 3-Phosphonooxypyruvate + L-Glutamate (R04173, EC 2.6.1.52). Catalysed by phosphoserine aminotransferase: serC (APA386B_1505).
* 2,3,4,5-Tetrahydrodipicolinate <=> (2S,4S)-4-Hydroxy-2,3,4,5-tetrahydrodipicolinate. 2,3,4,5-Tetrahydrodipicolinate + NAD+ + H2O <=> (2S,4S)-4-Hydroxy-2,3,4,5-tetrahydrodipicolinate + NADH + H+ (R04198, EC 1.17.1.8). Catalysed by 4-hydroxy-tetrahydrodipicolinate reductase: dapB (APA386B_1776).
* 2,3,4,5-Tetrahydrodipicolinate <=> (2S,4S)-4-Hydroxy-2,3,4,5-tetrahydrodipicolinate. 2,3,4,5-Tetrahydrodipicolinate + NADP+ + H2O <=> (2S,4S)-4-Hydroxy-2,3,4,5-tetrahydrodipicolinate + NADPH + H+ (R04199, EC 1.17.1.8). Catalysed by 4-hydroxy-tetrahydrodipicolinate reductase: dapB.
* Protoanemonin <=> cis-Acetylacrylate. Protoanemonin + H2O <=> cis-Acetylacrylate (R05510, EC 3.1.1.45). Catalysed by carboxymethylenebutenolidase: APA386B_725.
* 2,3,4,5-Tetrahydrodipicolinate <=> N-Succinyl-2-L-amino-6-oxoheptanedioate. Succinyl-CoA + 2,3,4,5-Tetrahydrodipicolinate + H2O <=> CoA + N-Succinyl-2-L-amino-6-oxoheptanedioate (R04365, EC 2.3.1.117). Catalysed by 2,3,4,5-tetrahydropyridine-2,6-dicarboxylate N-succinyltransferase: dapD (APA386B_2171).
* N-Succinyl-LL-2,6-diaminoheptanedioate <=> N-Succinyl-2-L-amino-6-oxoheptanedioate. N-Succinyl-LL-2,6-diaminoheptanedioate + 2-Oxoglutarate <=> N-Succinyl-2-L-amino-6-oxoheptanedioate + L-Glutamate (R04475, EC 2.6.1.17). Catalysed by acetylornithine/N-succinyldiaminopimelate aminotransferase: argD (APA386B_2235); N-succinyldiaminopimelate aminotransferase: APA386B_2126.
* cis-4-Carboxymethylenebut-2-en-4-olide <=> 2-Maleylacetate. cis-4-Carboxymethylenebut-2-en-4-olide + H2O <=> 2-Maleylacetate (R03893, EC 3.1.1.45). Catalysed by carboxymethylenebutenolidase: APA386B_725.
* Ethanol <=> Acetaldehyde. Ethanol + 2 Ferricytochrome c <=> 2 Ferrocytochrome c + Acetaldehyde + 2 H+ (R05198, EC 1.1.2.8). Catalysed by alcohol dehydrogenase (cytochrome c): adhA (APA386B_1070).
* 2-Chloroethanol <=> Chloroacetaldehyde. 2-Chloroethanol + 2 Ferricytochrome c <=> Chloroacetaldehyde + 2 Ferrocytochrome c + 2 H+ (R05285, EC 1.1.2.8). Catalysed by alcohol dehydrogenase (cytochrome c): adhA.
* Chloroacetaldehyde <=> Chloroacetic acid. Chloroacetaldehyde + NAD+ + H2O <=> Chloroacetic acid + NADH + H+ (R05286, EC 1.2.1.3). Catalysed by aldehyde dehydrogenase (NAD+): APA386B_909.
* Chloroacetic acid <=> Glycolate. Chloroacetic acid + H2O <=> Glycolate + Hydrochloric acid (R05287, EC 3.8.1.3). Catalysed by haloacetate dehalogenase: deh (APA386B_1P230).
* trans-3-Chloro-2-propene-1-ol <=> trans-3-Chloroallyl aldehyde. trans-3-Chloro-2-propene-1-ol + NAD+ <=> trans-3-Chloroallyl aldehyde + NADH + H+ (R05233, EC 1.1.1.1). Catalysed by S-(hydroxymethyl)glutathione dehydrogenase / alcohol dehydrogenase: adhC; alcohol dehydrogenase, propanol-preferring: adh.
* trans-3-Chloroallyl aldehyde <=> trans-3-Chloroacrylic acid. trans-3-Chloroallyl aldehyde + H2O <=> trans-3-Chloroacrylic acid + 2 H+ (R05237, EC 1.2.1.3). Catalysed by aldehyde dehydrogenase (NAD+): APA386B_909.
* cis-3-Chloro-2-propene-1-ol <=> cis-3-Chloroallyl aldehyde. cis-3-Chloro-2-propene-1-ol + NAD+ <=> cis-3-Chloroallyl aldehyde + NADH + H+ (R05234, EC 1.1.1.1). Catalysed by S-(hydroxymethyl)glutathione dehydrogenase / alcohol dehydrogenase: adhC; alcohol dehydrogenase, propanol-preferring: adh.
* cis-3-Chloroallyl aldehyde <=> cis-3-Chloroacrylic acid. cis-3-Chloroallyl aldehyde + H2O <=> cis-3-Chloroacrylic acid + 2 H+ (R05238, EC 1.2.1.3). Catalysed by aldehyde dehydrogenase (NAD+): APA386B_909.
* Phenylacetaldehyde <=> Phenylacetic acid. Phenylacetaldehyde + NAD+ + H2O <=> Phenylacetic acid + NADH + H+ (R02536, EC 1.2.1.39). Catalysed by phenylacetaldehyde dehydrogenase: feaB (APA386B_1069).
* Lactoyl-CoA <=> (S)-Lactate. Lactoyl-CoA + Acetate <=> (S)-Lactate + Acetyl-CoA (R05508, EC 2.8.3.1). Catalysed by propionate CoA-transferase: pct (APA386B_2066).
* cis-2-Chloro-4-carboxymethylenebut-2-en-1,4-olide <=> 2-Chloromaleylacetate. cis-2-Chloro-4-carboxymethylenebut-2-en-1,4-olide + H2O <=> 2-Chloromaleylacetate (R05511, EC 3.1.1.45). Catalysed by carboxymethylenebutenolidase: APA386B_725.
* trans-4-Carboxymethylenebut-2-en-4-olide <=> 2-Maleylacetate. trans-4-Carboxymethylenebut-2-en-4-olide + H2O <=> 2-Maleylacetate (R06838, EC 3.1.1.45). Catalysed by carboxymethylenebutenolidase: APA386B_725.
* Urea-1-carboxylate <=> CO2. Urea-1-carboxylate + H2O <=> 2 CO2 + 2 Ammonia (R00005, EC 3.5.1.54). Catalysed by allophanate hydrolase: atzF (APA386B_219).
* 2,5-Dichloro-carboxymethylenebut-2-en-4-olide <=> 2,5-Dichloro-4-oxohex-2-enedioate. 2,5-Dichloro-carboxymethylenebut-2-en-4-olide + H2O <=> 2,5-Dichloro-4-oxohex-2-enedioate (R06835, EC 3.1.1.45). Catalysed by carboxymethylenebutenolidase: APA386B_725.
* 1-Hydroxymethylnaphthalene <=> 1-Naphthaldehyde. 1-Hydroxymethylnaphthalene + NAD+ <=> 1-Naphthaldehyde + NADH + H+ (R06917, EC 1.1.1.1). Catalysed by S-(hydroxymethyl)glutathione dehydrogenase / alcohol dehydrogenase: adhC; alcohol dehydrogenase, propanol-preferring: adh.
* (2-Naphthyl)methanol <=> 2-Naphthaldehyde. (2-Naphthyl)methanol + NAD+ <=> 2-Naphthaldehyde + NADH + H+ (R06927, EC 1.1.1.1). Catalysed by S-(hydroxymethyl)glutathione dehydrogenase / alcohol dehydrogenase: adhC; alcohol dehydrogenase, propanol-preferring: adh.
* Phenylacetonitrile <=> Phenylacetic acid. Phenylacetonitrile + 2 H2O <=> Phenylacetic acid + Ammonia (R07855, EC 3.5.5.1). Catalysed by nitrilase: nitA (APA386B_1P14).
* alpha-Oxo-benzeneacetic acid <=> Benzaldehyde. alpha-Oxo-benzeneacetic acid <=> Benzaldehyde + CO2 (R01764, EC 4.1.1.7). Catalysed by benzoylformate decarboxylase: APA386B_1866.
* Benzonitrile <=> Benzoate. Benzonitrile + 2 H2O <=> Benzoate + Ammonia (R05591, EC 3.5.5.1). Catalysed by nitrilase: nitA.
* Trinitrotoluene <=> 4-Hydroxylamino-2,6-dinitrotoluene. Trinitrotoluene + 2 NADPH + 2 H+ <=> 4-Hydroxylamino-2,6-dinitrotoluene + 2 NADP+ + H2O (R08014, EC 1.-.-.-). Catalysed by nitroreductase / dihydropteridine reductase: nfnB (APA386B_2318); N-ethylmaleimide reductase: nemA (APA386B_152), APA386B_1P6, APA386B_244.
* Trinitrotoluene <=> 4-Hydroxylamino-2,6-dinitrotoluene. Trinitrotoluene + 2 NADH + 2 H+ <=> 4-Hydroxylamino-2,6-dinitrotoluene + 2 NAD+ + H2O (R08017, EC 1.-.-.-). Catalysed by nitroreductase / dihydropteridine reductase: nfnB; N-ethylmaleimide reductase: nemA, APA386B_1P6, APA386B_244.
* Trinitrotoluene <=> 2-Hydroxylamino-4,6-dinitrotoluene. Trinitrotoluene + 2 NADH + 2 H+ <=> 2-Hydroxylamino-4,6-dinitrotoluene + 2 NAD+ + H2O (R08042, EC 1.-.-.-). Catalysed by nitroreductase / dihydropteridine reductase: nfnB; N-ethylmaleimide reductase: nemA, APA386B_1P6, APA386B_244.
* 5-Fluoromuconolactone <=> 2-Maleylacetate. 5-Fluoromuconolactone + H2O <=> 2-Maleylacetate + Hydrofluoric acid (R08120, EC 3.1.1.45). Catalysed by carboxymethylenebutenolidase: APA386B_725.
* 4-Fluoromuconolactone <=> 2-Maleylacetate. 4-Fluoromuconolactone + H2O <=> 2-Maleylacetate + Hydrofluoric acid (R08121, EC 3.1.1.45). Catalysed by carboxymethylenebutenolidase: APA386B_725.
* 2,3,5-Trichlorodienelactone <=> 2,3,5-Trichloromaleylacetate. 2,3,5-Trichlorodienelactone + H2O <=> 2,3,5-Trichloromaleylacetate (R09136, EC 3.1.1.45). Catalysed by carboxymethylenebutenolidase: APA386B_725.
* 3-Chloro-2-methyldienelactone <=> 3-Chloro-2-methylmaleylacetate. 3-Chloro-2-methyldienelactone + H2O <=> 3-Chloro-2-methylmaleylacetate (R09220, EC 3.1.1.45). Catalysed by carboxymethylenebutenolidase: APA386B_725.
* 2-Chloro-5-methyl-cis-dienelactone <=> 2-Chloro-5-methylmaleylacetate. 2-Chloro-5-methyl-cis-dienelactone + H2O <=> 2-Chloro-5-methylmaleylacetate (R09222, EC 3.1.1.45). Catalysed by carboxymethylenebutenolidase: APA386B_725.
* Ethanol <=> Acetaldehyde. Ethanol + Ubiquinone <=> Acetaldehyde + Ubiquinol (R09479, EC 1.1.5.5). Catalysed by alcohol dehydrogenase (quinone), dehydrogenase subunit: adhA (APA386B_1575); alcohol dehydrogenase (quinone), cytochrome c subunit: adhB (APA386B_1574).
* Methanesulfonic acid <=> Sulfite. Methanesulfonic acid + Reduced FMN + Oxygen <=> FMN + Sulfite + H2O + Formaldehyde (R10206, EC 1.14.14.34, 1.14.14.5). Catalysed by alkanesulfonate monooxygenase: ssuD (APA386B_268).
* Oxamate <=> Ammonia + Oxalate. Oxamate + H2O <=> Oxalate + Ammonia (R11617, EC 3.5.1.126). Catalysed by oxamate amidohydrolase: ggt (APA386B_133).
* Guanidine <=> Carboxyguanidine. ATP + Guanidine + HCO3- <=> ADP + Orthophosphate + Carboxyguanidine (R13626, EC 6.3.4.26). Catalysed by urea/guanidine carboxylase: APA386B_218.

Other genes on the map:
* fxdB (APA386B_1406): ferredoxin [K04755]

The pathway described above: Microbial metabolism in diverse environments - Acetobacter pasteurianus 386B
KEGG pathway apk01120

Modules complete in this genome:
* Pentose phosphate pathway (Pentose phosphate cycle) (M00004)
* Pentose phosphate pathway, oxidative phase, glucose-6P => ribulose-5P (M00006)
* Pentose phosphate pathway, non-oxidative phase, fructose-6P => ribose-5P (M00007)
* Nicotinate degradation, nicotinate => fumarate (M00622)
* Phosphate acetyltransferase-acetate kinase pathway, acetyl-CoA => acetate (M00579)
* CAM (Crassulacean acid metabolism), light (M00169)
* Methylcitrate cycle (M00982)
